Pyrimidine catabolism in Enterococcus faecalis B2488
Subsystem of AGORA2 Enterococcus faecalis B2488, a genome-scale metabolic model of Enterococcus faecalis B2488, version 2.01. It holds 16 reactions and 12 genes.

1. Cytosine Deaminase, EC 3.5.4.1
   cytosine + H2O + H+ → Ammonium + uracil  (cytosol)
   Genes: S9W_RS06120 or S9W_RS09400 or S9W_RS09405 or S9W_RS06065

2. Pyrimidine-Nucleoside Phosphorylase (Uracil), EC 2.4.2.2, 2.4.2.3
   phosphate + Uridine ⇌ alpha-D-Ribose 1-phosphate + uracil  (cytosol)
   Genes: S9W_RS04915

3. pyrimidine nucleoside phosphorylase cytosine, EC 2.4.2.2
   cytosine + alpha-D-Ribose 1-phosphate ⇌ Cytidine + phosphate  (cytosol)
   Genes: S9W_RS04915

4. Cytidine Deaminase, EC 3.5.4.5
   Cytidine + H2O + H+ → Ammonium + Uridine  (cytosol)
   Genes: S9W_RS04925

5. DCMP Deaminase, EC 3.5.4.12
   dCMP + H2O + H+ ⇌ dUMP + Ammonium  (cytosol)
   Genes: S9W_RS15795

6. 5-Nucleotidase (dUMP), EC 3.1.3.5, 3.1.3.89
   dUMP + H2O → Deoxyuridine + phosphate  (cytosol)
   Genes: S9W_RS04590

7. NAD dependent dihydoorotic acid dehydrogenase
   (S)-dihydroorotate + NAD+ → H+ + NADH + Orotate  (cytosol)
   Genes: 1157357.3.1644_11.peg or 1157357.3.1645_10.peg

8. Dihydropyrimidinase (5, 6-Dihydrouracil), EC 3.5.2.2
   5,6-dihydrouracil + H2O → N-carbamoyl-beta-alaninate + H+  (cytosol)
   Genes: S9W_RS16250

9. Dihydropyrimidinase (Dihydrothymine), EC 3.5.2.2
   5,6-dihydrothymine + H2O → 3-Ureidoisobutyrate + H+  (cytosol)
   Genes: S9W_RS16250

10. DUTP Diphosphatase, EC 3.6.1.-, 3.6.1.23, 3.6.1.9
   dUTP + H2O → dUMP + H+ + Diphosphate  (cytosol)
   Genes: S9W_RS04485

11. 5-Methylcytosine aminohydrolase, EC 3.5.4.1
   5-Methylcytosine + H2O + H+ → Ammonium + Thymine  (cytosol)
   Genes: S9W_RS09405 or S9W_RS06065 or S9W_RS06120 or S9W_RS09400

12. 5-Nucleotidase (UMP), EC 3.1.3.5
   H2O + UMP → phosphate + Uridine  (cytosol)
   Genes: S9W_RS04590

13. 5-Nucleotidase (dCMP), EC 3.1.3.5, 3.1.3.89
   dCMP + H2O → Deoxycytidine + phosphate  (cytosol)
   Genes: S9W_RS04590

14. Deoxycytidine Deaminase, EC 3.5.4.5
   Deoxycytidine + H2O + H+ → Deoxyuridine + Ammonium  (cytosol)
   Genes: S9W_RS04925

15. 5-Nucleotidase (CMP), EC 3.1.3.5, 3.1.3.91
   CMP + H2O → Cytidine + phosphate  (cytosol)
   Genes: S9W_RS04590

16. 5-Nucleotidase (dTMP), EC 3.1.3.35, 3.1.3.5, 3.1.3.89
   dTMP + H2O → phosphate + Thymidine  (cytosol)
   Genes: S9W_RS04590